Male whole body metabolic reconstruction, Harvetta. (Digital-Metabolic-Twin-Centre/gpuGEM): Transport, biofluid (part 47 of 78)
Organism: Homo sapiens
19248 reactions and 3 genes.

11174. Exchange of Cocaine (from[e] toblood) (Cervix_EX_coke(e)_[bc])
   Cocaine [extracellular space] <=> Cocaine [bc]

11175. Carboxylesterase (Cocaine), Endoplasmatic ReticulumTransport of CocaineTransport of Cocaine, Endoplasmic Reticulum (BBB) (BBB_COKE[CSF]upt)
   Cocaine [bc] => Cocaine [csf]

11176. Exchange of Cocaine (from[e] tocerebrospinal fluid) (Brain_EX_coke(e)_[csf])
   Cocaine [extracellular space] <=> Cocaine [csf]

11177. Carboxylesterase (Cocaine), Endoplasmatic ReticulumTransport of CocaineTransport of Cocaine, Endoplasmic Reticulum (BBB) (BBB_COKE[CSF]exp)
   Cocaine [csf] => Cocaine [bc]

11178. EX_coprost(e) (Kidney) (Kidney_EX_coprost[bcK]_[bc])
   Coprostanol [bcK] => Coprostanol [bc]

11179. Kidney_EX_coprost(e)_[bc]
   Coprostanol [bc] => Coprostanol [extracellular space]

11180. Kidney_EX_coprost(e)_[u]
   Coprostanol [extracellular space] => Coprostanol [compartment u]

11181. Colon_EX_coprost(e)_[bc]
   Coprostanol [bc] => Coprostanol [extracellular space]

11182. Liver_EX_coprost(e)_[bc]
   Coprostanol [extracellular space] <=> Coprostanol [bc]

11183. Pancreas_EX_coprost(e)_[bc]
   Coprostanol [bc] => Coprostanol [extracellular space]

11184. Exchange of Core 4 (Mucin O-Glycan) (Kidney) (Kidney_EX_core4[bcK]_[bc])
   Core 4 [bcK] => Core 4 [bc]

11185. Exchange of Core 5 (Mucin O-Glycan) (Kidney) (Kidney_EX_core5[bcK]_[bc])
   Core 5 [bcK] => Core 5 [bc]

11186. Kidney_EX_core5(e)_[bc]
   Core 5 [bc] => Core 5 [extracellular space]

11187. Kidney_EX_core5(e)_[u]
   Core 5 [extracellular space] => Core 5 [compartment u]

11188. Exchange of Core 7 (Mucin O-Glycan) (Kidney) (Kidney_EX_core7[bcK]_[bc])
   Core 7 [bcK] => Core 7 [bc]

11189. Kidney_EX_core7(e)_[bc]
   Core 7 [bc] => Core 7 [extracellular space]

11190. Kidney_EX_core7(e)_[u]
   Core 7 [extracellular space] => Core 7 [compartment u]

11191. Exchange of Core 8 (Mucin O-Glycan) (Kidney) (Kidney_EX_core8[bcK]_[bc])
   Core 8 [bcK] => Core 8 [bc]

11192. Kidney_EX_core8(e)_[bc]
   Core 8 [bc] => Core 8 [extracellular space]

11193. Kidney_EX_core8(e)_[u]
   Core 8 [extracellular space] => Core 8 [compartment u]

11194. Exchange of Cortisone (Kidney) (Kidney_EX_cortsn[bcK]_[bc])
   Cortisone [bcK] => Cortisone [bc]

11195. Exchange of Creatine (Kidney) (Kidney_EX_creat[bcK]_[bc])
   Creatine [bcK] => Creatine [bc]

11196. Exchange of N-Acylsphingosine (Kidney) (Kidney_EX_crm_hs[bcK]_[bc])
   N-Acylsphingosine [bcK] => N-Acylsphingosine [bc]

11197. Exchange of Ceramide 1-Phosphate (Kidney) (Kidney_EX_crmp_hs[bcK]_[bc])
   Ceramide 1-Phosphate [bcK] => Ceramide 1-Phosphate [bc]

11198. Exchange of L-Carnitine (Kidney) (Kidney_EX_crn[bcK]_[bc])
   L-Carnitine [bcK] => L-Carnitine [bc]

11199. Exchange of Creatinine (Kidney) (Kidney_EX_crtn[bcK]_[bc])
   Creatinine [bcK] => Creatinine [bc]

11200. Exchange of Cortisol (Kidney) (Kidney_EX_crtsl[bcK]_[bc])
   Cortisol [bcK] => Cortisol [bc]

11201. Exchange of Corticosterone (Kidney) (Kidney_EX_crtstrn[bcK]_[bc])
   Corticosterone [bcK] => Corticosterone [bc]

11202. Exchange of Nc22:6 (Kidney) (Kidney_EX_crvnc[bcK]_[bc])
   Docosahexaenoic acid [bcK] => Docosahexaenoic acid [bc]

11203. Exchange of Cytosine (Kidney) (Kidney_EX_csn[bcK]_[bc])
   Cytosine [bcK] => Cytosine [bc]

11204. Exchange of Chondroitin Sulfate A (Galnac4S-Glca) Proteoglycan (Kidney) (Kidney_EX_cspg_a[bcK]_[bc])
   Chondroitin Sulfate A (GalNac4S-Glca) Proteoglycan [bcK] => Chondroitin Sulfate A (GalNac4S-Glca) Proteoglycan [bc]

11205. Exchange of Chondroitin Sulfate B / Dermatan Sulfate (Idoa2S-Galnac4S) Proteoglycan (Kidney) (Kidney_EX_cspg_b[bcK]_[bc])
   Chondroitin Sulfate B / Dermatan Sulfate (Idoa2S-GalNac4S) Proteoglycan [bcK] => Chondroitin Sulfate B / Dermatan Sulfate (Idoa2S-GalNac4S) Proteoglycan [bc]

11206. Exchange of Chondroitin Sulfate C (Galnac6S-Glca) Proteoglycan (Kidney) (Kidney_EX_cspg_c[bcK]_[bc])
   Chondroitin Sulfate C (GalNac6S-Glca) Proteoglycan [bcK] => Chondroitin Sulfate C (GalNac6S-Glca) Proteoglycan [bc]

11207. Exchange of Chondroitin Sulfate D (GlcNac6S-Glca2S) Proteoglycan (Kidney) (Kidney_EX_cspg_d[bcK]_[bc])
   Chondroitin Sulfate D (GlcNac6S-Glca2S) Proteoglycan [bcK] => Chondroitin Sulfate D (GlcNac6S-Glca2S) Proteoglycan [bc]

11208. Exchange of Chondroitin Sulfate E (Galnac4, 6Dis-Glca) Proteoglycan (Kidney) (Kidney_EX_cspg_e[bcK]_[bc])
   "Chondroitin Sulfate E (GalNac4,6Dis-Glca) Proteoglycan" [bcK] => "Chondroitin Sulfate E (GalNac4,6Dis-Glca) Proteoglycan" [bc]

11209. Exchange of Hydrogen Cyanide (Kidney) (Kidney_EX_cyan[bcK]_[bc])
   Hydrogen cyanide [bcK] => Hydrogen cyanide [bc]

11210. Kidney_EX_cyan(e)_[bc]
   Hydrogen cyanide [bc] => Hydrogen cyanide [extracellular space]

11211. Kidney_EX_cyan(e)_[u]
   Hydrogen cyanide [extracellular space] => Hydrogen cyanide [compartment u]

11212. Exchange of Hydrogen Cyanide (from[e] toblood) (Liver_EX_cyan(e)_[bc])
   Hydrogen cyanide [extracellular space] <=> Hydrogen cyanide [bc]

11213. Exchange of Hydrogen Cyanide (from[e] toblood) (Adipocytes_EX_cyan(e)_[bc])
   Hydrogen cyanide [extracellular space] <=> Hydrogen cyanide [bc]

11214. Exchange of Hydrogen Cyanide (from[e] toblood) (Monocyte_EX_cyan(e)_[bc])
   Hydrogen cyanide [extracellular space] <=> Hydrogen cyanide [bc]

11215. Transport of Cyanide via DiffusionTransport of Cyanide via Diffusion, Mitochondrial (BBB) (BBB_CYAN[CSF]upt)
   Hydrogen cyanide [bc] => Hydrogen cyanide [csf]

11216. Transport of Cyanide via DiffusionTransport of Cyanide via Diffusion, Mitochondrial (BBB) (BBB_CYAN[CSF]exp)
   Hydrogen cyanide [csf] => Hydrogen cyanide [bc]

11217. Scord_EX_cyan(e)_[csf]
   Hydrogen cyanide [extracellular space] <=> Hydrogen cyanide [csf]

11218. Exchange of L-Cysteine (Kidney) (Kidney_EX_cys_L[bcK]_[bc])
   L-Cysteine [bcK] => L-Cysteine [bc]

11219. Exchange of L-Cystathionine (Kidney) (Kidney_EX_cyst_L[bcK]_[bc])
   L-Cystathionine [bcK] => L-Cystathionine [bc]

11220. Exchange of Cytidine (Kidney) (Kidney_EX_cytd[bcK]_[bc])
   Cytidine [bcK] => Cytidine [bc]

11221. Exchange of 2-Deoxyadenosine (Kidney) (Kidney_EX_dad_2[bcK]_[bc])
   Deoxyadenosine [bcK] => Deoxyadenosine [bc]

11222. Exchange of Diglyceride (Kidney) (Kidney_EX_dag_hs[bcK]_[bc])
   Diglyceride [bcK] => Diglyceride [bc]

11223. Exchange of Decanoate (N-C10:0)EX_dca24g(e)EX_dca3g(e)EX_dca3s(e) (Kidney) (Kidney_EX_dca[bcK]_[bc])
   Capric acid [bcK] => Capric acid [bc]

11224. Kidney_EX_dca(e)_[bc]
   Capric acid [bc] => Capric acid [extracellular space]

11225. Exchange of Decanoate (N-C10:0) (from[e] toblood) (Kidney_EX_dca(e)_[u])
   Capric acid [extracellular space] => Capric acid [compartment u]

11226. Exchange of Decanoate (N-C10:0) (frombloodto[e] (Colon_EX_dca(e)_[bc])
   Capric acid [bc] => Capric acid [extracellular space]

11227. Exchange of Decanoate (N-C10:0) (from[e] toblood) (Liver_EX_dca(e)_[bc])
   Capric acid [extracellular space] <=> Capric acid [bc]

11228. Exchange of Decanoate (N-C10:0) (frombloodto[e] (Gall_EX_dca(e)_[bc])
   Capric acid [bc] => Capric acid [extracellular space]

11229. Exchange of Decanoate (N-C10:0) (from[e] toblood) (Agland_EX_dca(e)_[bc])
   Capric acid [extracellular space] <=> Capric acid [bc]

11230. Exchange of Decanoate (N-C10:0) (from[e] toblood) (Uterus_EX_dca(e)_[bc])
   Capric acid [extracellular space] <=> Capric acid [bc]

11231. Pancreas_EX_dca(e)_[bc]
   Capric acid [bc] => Capric acid [extracellular space]

11232. Lung_EX_dca(e)_[bc]
   Capric acid [extracellular space] <=> Capric acid [bc]

11233. EX_dca24g(e) (Kidney) (Kidney_EX_dca24g[bcK]_[bc])
   "Deoxycholic acid-24glucuronide, CDA-24G" [bcK] => "Deoxycholic acid-24glucuronide, CDA-24G" [bc]

11234. EX_dca3g(e) (Kidney) (Kidney_EX_dca3g[bcK]_[bc])
   Deoxycholic acid 3-glucuronide [bcK] => Deoxycholic acid 3-glucuronide [bc]

11235. EX_dca3s(e) (Kidney) (Kidney_EX_dca3s[bcK]_[bc])
   Deoxycholic acid 3-sulfate [bcK] => Deoxycholic acid 3-sulfate [bc]

11236. Kidney_EX_dca3s(e)_[bc]
   Deoxycholic acid 3-sulfate [bc] => Deoxycholic acid 3-sulfate [extracellular space]

11237. Kidney_EX_dca3s(e)_[u]
   Deoxycholic acid 3-sulfate [extracellular space] => Deoxycholic acid 3-sulfate [compartment u]

11238. Colon_EX_dca3s(e)_[bc]
   Deoxycholic acid 3-sulfate [bc] => Deoxycholic acid 3-sulfate [extracellular space]

11239. Liver_EX_dca3s(e)_[bc]
   Deoxycholic acid 3-sulfate [extracellular space] <=> Deoxycholic acid 3-sulfate [bc]

11240. Pancreas_EX_dca3s(e)_[bc]
   Deoxycholic acid 3-sulfate [bc] => Deoxycholic acid 3-sulfate [extracellular space]

11241. Exchange of Deoxycholic Acid (Kidney) (Kidney_EX_dchac[bcK]_[bc])
   Deoxycholic acid [bcK] => Deoxycholic acid [bc]

11242. Exchange of Deoxycytidylic Acid (Kidney) (Kidney_EX_dcmp[bcK]_[bc])
   dCMP [bcK] => dCMP [bc]

11243. Exchange of Docosa-4, 7, 10, 13, 16-Pentaenoic Acid (N-6) (Kidney) (Kidney_EX_dcsptn1[bcK]_[bc])
   "(4Z,7Z,10Z,13Z,16Z)-Docosa-4,7,10,13,16-Pentaenoic Acid" [bcK] => "(4Z,7Z,10Z,13Z,16Z)-Docosa-4,7,10,13,16-Pentaenoic Acid" [bc]

11244. Kidney_EX_dcsptn1(e)_[bc]
   "(4Z,7Z,10Z,13Z,16Z)-Docosa-4,7,10,13,16-Pentaenoic Acid" [bc] => "(4Z,7Z,10Z,13Z,16Z)-Docosa-4,7,10,13,16-Pentaenoic Acid" [extracellular space]

11245. Kidney_EX_dcsptn1(e)_[u]
   "(4Z,7Z,10Z,13Z,16Z)-Docosa-4,7,10,13,16-Pentaenoic Acid" [extracellular space] => "(4Z,7Z,10Z,13Z,16Z)-Docosa-4,7,10,13,16-Pentaenoic Acid" [compartment u]

11246. Exchange of Docosa-4, 7, 10, 13, 16-Pentaenoic Acid (N-6) (from[e] toblood) (Liver_EX_dcsptn1(e)_[bc])
   "(4Z,7Z,10Z,13Z,16Z)-Docosa-4,7,10,13,16-Pentaenoic Acid" [extracellular space] <=> "(4Z,7Z,10Z,13Z,16Z)-Docosa-4,7,10,13,16-Pentaenoic Acid" [bc]

11247. Exchange of Docosa-4, 7, 10, 13, 16-Pentaenoic Acid (N-6) (from[e] toblood) (Muscle_EX_dcsptn1(e)_[bc])
   "(4Z,7Z,10Z,13Z,16Z)-Docosa-4,7,10,13,16-Pentaenoic Acid" [extracellular space] <=> "(4Z,7Z,10Z,13Z,16Z)-Docosa-4,7,10,13,16-Pentaenoic Acid" [bc]

11248. Exchange of Docosa-4, 7, 10, 13, 16-Pentaenoic Acid (N-6) (from[e] toblood) (Skin_EX_dcsptn1(e)_[bc])
   "(4Z,7Z,10Z,13Z,16Z)-Docosa-4,7,10,13,16-Pentaenoic Acid" [extracellular space] <=> "(4Z,7Z,10Z,13Z,16Z)-Docosa-4,7,10,13,16-Pentaenoic Acid" [bc]

11249. Exchange of Docosa-4, 7, 10, 13, 16-Pentaenoic Acid (N-6) (from[e] toblood) (Heart_EX_dcsptn1(e)_[bc])
   "(4Z,7Z,10Z,13Z,16Z)-Docosa-4,7,10,13,16-Pentaenoic Acid" [extracellular space] <=> "(4Z,7Z,10Z,13Z,16Z)-Docosa-4,7,10,13,16-Pentaenoic Acid" [bc]

11250. Exchange of Deoxycytidine (Kidney) (Kidney_EX_dcyt[bcK]_[bc])
   Deoxycytidine [bcK] => Deoxycytidine [bc]

11251. Exchange of Laurate (Kidney) (Kidney_EX_ddca[bcK]_[bc])
   Dodecanoic acid [bcK] => Dodecanoic acid [bc]

11252. Exchange of Lauroyl Carnitine (Kidney) (Kidney_EX_ddecrn[bcK]_[bc])
   Lauroyl Carnitine [bcK] => Lauroyl Carnitine [bc]

11253. Exchange of Chenodeoxyglycocholate (Kidney) (Kidney_EX_dgchol[bcK]_[bc])
   Chenodeoxycholic acid glycine conjugate [bcK] => Chenodeoxycholic acid glycine conjugate [bc]

11254. Exchange of Deoxyguanosine (Kidney) (Kidney_EX_dgsn[bcK]_[bc])
   Deoxyguanosine [bcK] => Deoxyguanosine [bc]

11255. Exchange of GlyceroneExchange of Glycerone Phosphate (Kidney) (Kidney_EX_dha[bcK]_[bc])
   Dihydroxyacetone [bcK] => Dihydroxyacetone [bc]

11256. Exchange of Glycerone Phosphate (Kidney) (Kidney_EX_dhap[bcK]_[bc])
   Dihydroxyacetone phosphate [bcK] => Dihydroxyacetone phosphate [bc]

11257. Exchange of 6,7-Dihydrobiopterin (Kidney) (Kidney_EX_dhbpt[bcK]_[bc])
   4a-Carbinolamine tetrahydrobiopterin [bcK] => 4a-Carbinolamine tetrahydrobiopterin [bc]

11258. Exchange of 3Alpha, 7Alpha-Dihydroxy-5Beta-Cholestanate (Kidney) (Kidney_EX_dhcholestanate[bcK]_[bc])
   "3a,7a-Dihydroxycoprostanic acid" [bcK] => "3a,7a-Dihydroxycoprostanic acid" [bc]

11259. Exchange of Dehydroascorbide (Kidney) (Kidney_EX_dhdascb[bcK]_[bc])
   Dehydroascorbic acid [bcK] => Dehydroascorbic acid [bc]

11260. Exchange of Dehydroepiandrosterone SulfateExchange of 3Beta-Hydroxyandrost-5-En-17-One (Kidney) (Kidney_EX_dhea[bcK]_[bc])
   Dehydroepiandrosterone [bcK] => Dehydroepiandrosterone [bc]

11261. Exchange of Dehydroepiandrosterone Sulfate (Kidney) (Kidney_EX_dheas[bcK]_[bc])
   Dehydroepiandrosterone sulfate [bcK] => Dehydroepiandrosterone sulfate [bc]

11262. Exchange of C12:0-Ethanolamide, Didecanoyl Ethanolamide (Kidney) (Kidney_EX_didecaeth[bcK]_[bc])
   "C12:0-Ethanolamide, Didecanoyl Ethanolamide" [bcK] => "C12:0-Ethanolamide, Didecanoyl Ethanolamide" [bc]

11263. Exchange of Digalactosylceramidesulfate (Kidney) (Kidney_EX_digalsgalside_hs[bcK]_[bc])
   Digalactosylceramidesulfate [bcK] => Digalactosylceramidesulfate [bc]

11264. Exchange of Dihomo-Gamma-Linolenoyl Ethanolamide (Kidney) (Kidney_EX_diholineth[bcK]_[bc])
   Dihomo-Gamma-Linolenoyl Ethanolamide [bcK] => Dihomo-Gamma-Linolenoyl Ethanolamide [bc]

11265. Exchange of Deoxyinosine (Kidney) (Kidney_EX_din[bcK]_[bc])
   Deoxyinosine [bcK] => Deoxyinosine [bc]

11266. Exchange of Dihomo-Gamma-Linolenic Acid (N-6) (Kidney) (Kidney_EX_dlnlcg[bcK]_[bc])
   "8,11,14-Eicosatrienoic acid" [bcK] => "8,11,14-Eicosatrienoic acid" [bc]

11267. Kidney_EX_dlnlcg(e)_[bc]
   "8,11,14-Eicosatrienoic acid" [bc] => "8,11,14-Eicosatrienoic acid" [extracellular space]

11268. Kidney_EX_dlnlcg(e)_[u]
   "8,11,14-Eicosatrienoic acid" [extracellular space] => "8,11,14-Eicosatrienoic acid" [compartment u]

11269. Exchange of Dihomo-Gamma-Linolenic Acid (N-6) (from[e] toblood) (Liver_EX_dlnlcg(e)_[bc])
   "8,11,14-Eicosatrienoic acid" [extracellular space] <=> "8,11,14-Eicosatrienoic acid" [bc]

11270. Exchange of Dihomo-Gamma-Linolenic Acid (N-6) (from[e] toblood) (Heart_EX_dlnlcg(e)_[bc])
   "8,11,14-Eicosatrienoic acid" [extracellular space] <=> "8,11,14-Eicosatrienoic acid" [bc]

11271. Exchange of Dihomo-Gamma-Linolenic Acid (N-6) (from[e] toblood) (Agland_EX_dlnlcg(e)_[bc])
   "8,11,14-Eicosatrienoic acid" [extracellular space] <=> "8,11,14-Eicosatrienoic acid" [bc]

11272. Exchange of Dihomo-Gamma-Linolenic Acid (N-6) (from[e] toblood) (Pthyroidgland_EX_dlnlcg(e)_[bc])
   "8,11,14-Eicosatrienoic acid" [extracellular space] <=> "8,11,14-Eicosatrienoic acid" [bc]

11273. Exchange of Dihomo-Gamma-Linolenic Acid (N-6) (from[e] toblood) (Cervix_EX_dlnlcg(e)_[bc])
   "8,11,14-Eicosatrienoic acid" [extracellular space] <=> "8,11,14-Eicosatrienoic acid" [bc]

11274. Pancreas_EX_dlnlcg(e)_[bc]
   "8,11,14-Eicosatrienoic acid" [bc] => "8,11,14-Eicosatrienoic acid" [extracellular space]

11275. Lung_EX_dlnlcg(e)_[bc]
   "8,11,14-Eicosatrienoic acid" [extracellular space] <=> "8,11,14-Eicosatrienoic acid" [bc]

11276. Adipocytes_EX_dlnlcg(e)_[bc]
   "8,11,14-Eicosatrienoic acid" [extracellular space] <=> "8,11,14-Eicosatrienoic acid" [bc]

11277. Exchange of Demethylated Antipyrine (Kidney) (Kidney_EX_dmantipyrine[bcK]_[bc])
   Demethylated antipyrine [bcK] => Demethylated antipyrine [bc]

11278. Kidney_EX_dmantipyrine(e)_[bc]
   Demethylated antipyrine [bc] => Demethylated antipyrine [extracellular space]

11279. Exchange of Demethylated Antipyrine (from[e] toblood) (Kidney_EX_dmantipyrine(e)_[u])
   Demethylated antipyrine [extracellular space] => Demethylated antipyrine [compartment u]

11280. Exchange of Demethylated Antipyrine (from[e] toblood) (Liver_EX_dmantipyrine(e)_[bc])
   Demethylated antipyrine [extracellular space] <=> Demethylated antipyrine [bc]

11281. Exchange of N,N-Dimethylglycine (Kidney) (Kidney_EX_dmgly[bcK]_[bc])
   Dimethylglycine [bcK] => Dimethylglycine [bc]

11282. Exchange of 2, 6 Dimethylheptanoyl Carnitine (Kidney) (Kidney_EX_dmhptcrn[bcK]_[bc])
   "2,6 Dimethylheptanoyl carnitine" [bcK] => "2,6 Dimethylheptanoyl carnitine" [bc]

11283. Kidney_EX_dmhptcrn(e)_[bc]
   "2,6 Dimethylheptanoyl carnitine" [bc] => "2,6 Dimethylheptanoyl carnitine" [extracellular space]

11284. Exchange of 2, 6 Dimethylheptanoyl Carnitine (from[e] toblood) (Kidney_EX_dmhptcrn(e)_[u])
   "2,6 Dimethylheptanoyl carnitine" [extracellular space] => "2,6 Dimethylheptanoyl carnitine" [compartment u]

11285. Exchange of 2, 6 Dimethylheptanoyl Carnitine (from[e] toblood) (Liver_EX_dmhptcrn(e)_[bc])
   "2,6 Dimethylheptanoyl carnitine" [extracellular space] <=> "2,6 Dimethylheptanoyl carnitine" [bc]

11286. Exchange of 2, 6 Dimethylheptanoyl Carnitine (from[e] toblood) (Lung_EX_dmhptcrn(e)_[bc])
   "2,6 Dimethylheptanoyl carnitine" [extracellular space] <=> "2,6 Dimethylheptanoyl carnitine" [bc]

11287. Exchange of 2, 6 Dimethylheptanoyl Carnitine (from[e] toblood) (Muscle_EX_dmhptcrn(e)_[bc])
   "2,6 Dimethylheptanoyl carnitine" [extracellular space] <=> "2,6 Dimethylheptanoyl carnitine" [bc]

11288. Exchange of 2, 6 Dimethylheptanoyl Carnitine (from[e] toblood) (Skin_EX_dmhptcrn(e)_[bc])
   "2,6 Dimethylheptanoyl carnitine" [extracellular space] <=> "2,6 Dimethylheptanoyl carnitine" [bc]

11289. Exchange of 2, 6 Dimethylheptanoyl Carnitine (from[e] toblood) (Heart_EX_dmhptcrn(e)_[bc])
   "2,6 Dimethylheptanoyl carnitine" [extracellular space] <=> "2,6 Dimethylheptanoyl carnitine" [bc]

11290. Exchange of Docosahexaenoyl Ethanolamide (Kidney) (Kidney_EX_docohxeth[bcK]_[bc])
   Docosahexaenoyl Ethanolamide [bcK] => Docosahexaenoyl Ethanolamide [bc]

11291. Exchange of Behenic Acid (Kidney) (Kidney_EX_docosac[bcK]_[bc])
   Behenic acid [bcK] => Behenic acid [bc]

11292. Kidney_EX_docosac(e)_[bc]
   Behenic acid [bc] => Behenic acid [extracellular space]

11293. Kidney_EX_docosac(e)_[u]
   Behenic acid [extracellular space] => Behenic acid [compartment u]

11294. Exchange of Behenic Acid (from[e] toblood) (Liver_EX_docosac(e)_[bc])
   Behenic acid [extracellular space] <=> Behenic acid [bc]

11295. Exchange of Behenic Acid (from[e] toblood) (Adipocytes_EX_docosac(e)_[bc])
   Behenic acid [extracellular space] <=> Behenic acid [bc]

11296. Exchange of Behenic Acid (from[e] toblood) (Agland_EX_docosac(e)_[bc])
   Behenic acid [extracellular space] <=> Behenic acid [bc]

11297. Exchange of Docosanedioic Acid (Kidney) (Kidney_EX_docosdiac[bcK]_[bc])
   Docosanedioicacid [bcK] => Docosanedioicacid [bc]

11298. Kidney_EX_docosdiac(e)_[bc]
   Docosanedioicacid [bc] => Docosanedioicacid [extracellular space]

11299. Exchange of Docosanedioic Acid (from[e] toblood) (Kidney_EX_docosdiac(e)_[u])
   Docosanedioicacid [extracellular space] => Docosanedioicacid [compartment u]

11300. Exchange of Docosanedioic Acid (from[e] toblood) (Liver_EX_docosdiac(e)_[bc])
   Docosanedioicacid [extracellular space] <=> Docosanedioicacid [bc]

11301. Exchange of Docosatetraenoyl Ethanolamide (22:4, Delta 7, 10, 13, 16) (Kidney) (Kidney_EX_docteteth[bcK]_[bc])
   "Docosatetraenoyl Ethanolamide (22:4, Delta 7, 10, 13, 16)" [bcK] => "Docosatetraenoyl Ethanolamide (22:4, Delta 7, 10, 13, 16)" [bc]

11302. Exchange of Dodecanedioic Acid (Kidney) (Kidney_EX_dodecanac[bcK]_[bc])
   Dodecanedioic Acid [bcK] => Dodecanedioic Acid [bc]

11303. EX_dolichol_L[e] (Kidney) (Kidney_EX_dolichol_L[bcK]_[bc])
   Dolichol-20 [bcK] => Dolichol-20 [bc]

11304. Exchange of DopamineExchange of Dopamine 3-O-SulfateExchange of Dopamine 4-O-SulfateExchange of Dopamine 4-O-GlucuronideExchange of Dopamine 3-O-Glucuronide (Kidney) (Kidney_EX_dopa[bcK]_[bc])
   Dopamine [bcK] => Dopamine [bc]

11305. Exchange of Dopamine 3-O-Glucuronide (Kidney) (Kidney_EX_dopa3glcur[bcK]_[bc])
   Dopamine-3-O-Glucuronide [bcK] => Dopamine-3-O-Glucuronide [bc]

11306. Exchange of Dopamine 4-O-Glucuronide (Kidney) (Kidney_EX_dopa4glcur[bcK]_[bc])
   Dopamine glucuronide [bcK] => Dopamine glucuronide [bc]

11307. Exchange of Dopamine 4-O-Sulfate (Kidney) (Kidney_EX_dopa4sf[bcK]_[bc])
   Dopamine 4-sulfate [bcK] => Dopamine 4-sulfate [bc]

11308. Kidney_EX_dopa4sf(e)_[bc]
   Dopamine 4-sulfate [bc] => Dopamine 4-sulfate [extracellular space]

11309. Kidney_EX_dopa4sf(e)_[u]
   Dopamine 4-sulfate [extracellular space] => Dopamine 4-sulfate [compartment u]

11310. Exchange of Dopamine 3-O-Sulfate (Kidney) (Kidney_EX_dopasf[bcK]_[bc])
   Dopamine 3-O-sulfate [bcK] => Dopamine 3-O-sulfate [bc]

11311. Exchange of Deoxyribose (Kidney) (Kidney_EX_drib[bcK]_[bc])
   Deoxyribose [bcK] => Deoxyribose [bc]

11312. Exchange of Disialyl-T Antigen (Kidney) (Kidney_EX_dsT_antigen[bcK]_[bc])
   Disialyl-T Antigen [bcK] => Disialyl-T Antigen [bc]

11313. Kidney_EX_dsT_antigen(e)_[bc]
   Disialyl-T Antigen [bc] => Disialyl-T Antigen [extracellular space]

11314. Kidney_EX_dsT_antigen(e)_[u]
   Disialyl-T Antigen [extracellular space] => Disialyl-T Antigen [compartment u]

11315. Exchange of Desmosterol (Kidney) (Kidney_EX_dsmsterol[bcK]_[bc])
   Desmosterol [bcK] => Desmosterol [bc]

11316. Exchange of Deoxyuridine (Kidney) (Kidney_EX_duri[bcK]_[bc])
   Deoxyuridine [bcK] => Deoxyuridine [bc]

11317. Exchange of Phosphorylase-Limit Dextrin (Kidney) (Kidney_EX_dxtrn[bcK]_[bc])
   "Phosphorylase-Limit Dextrin (Glycogenin-1,6{4[1,4-Glc], 4[1,4-Glc]})" [bcK] => "Phosphorylase-Limit Dextrin (Glycogenin-1,6{4[1,4-Glc], 4[1,4-Glc]})" [bc]

11318. Exchange of 16Alpha-Hydroxydehydroepiandrosterone (Kidney) (Kidney_EX_eandrstrn[bcK]_[bc])
   16a-Hydroxydehydroisoandrosterone [bcK] => 16a-Hydroxydehydroisoandrosterone [bc]

11319. Exchange of EbastineExchange of Hydroxylated Ebastine (Kidney) (Kidney_EX_ebastine[bcK]_[bc])
   Ebastine [bcK] => Ebastine [bc]

11320. Kidney_EX_ebastine(e)_[bc]
   Ebastine [bc] => Ebastine [extracellular space]

11321. Kidney_EX_ebastine(e)_[u]
   Ebastine [extracellular space] => Ebastine [compartment u]

11322. Exchange of Hydroxylated Ebastine (Kidney) (Kidney_EX_ebastineoh[bcK]_[bc])
   Hydroxylated Ebastine [bcK] => Hydroxylated Ebastine [bc]

11323. Kidney_EX_ebastineoh(e)_[bc]
   Hydroxylated Ebastine [bc] => Hydroxylated Ebastine [extracellular space]

11324. Exchange of Hydroxylated Ebastine (from[e] toblood) (Kidney_EX_ebastineoh(e)_[u])
   Hydroxylated Ebastine [extracellular space] => Hydroxylated Ebastine [compartment u]

11325. Exchange of Hydroxylated Ebastine (from[e] toblood) (Liver_EX_ebastineoh(e)_[bc])
   Hydroxylated Ebastine [extracellular space] <=> Hydroxylated Ebastine [bc]

11326. Exchange of Succinic Semialdehyde (Kidney) (Kidney_EX_egme[bcK]_[bc])
   Ecgonine methyl ester [bcK] => Ecgonine methyl ester [bc]

11327. Kidney_EX_egme(e)_[bc]
   Ecgonine methyl ester [bc] => Ecgonine methyl ester [extracellular space]

11328. Exchange of Succinic Semialdehyde (from[e] toblood) (Kidney_EX_egme(e)_[u])
   Ecgonine methyl ester [extracellular space] => Ecgonine methyl ester [compartment u]

11329. Exchange of Succinic Semialdehyde (from[e] toblood) (Liver_EX_egme(e)_[bc])
   Ecgonine methyl ester [extracellular space] <=> Ecgonine methyl ester [bc]

11330. Exchange of Succinic Semialdehyde (from[e] toblood) (Spleen_EX_egme(e)_[bc])
   Ecgonine methyl ester [extracellular space] <=> Ecgonine methyl ester [bc]

11331. Transport of Succinic Semialdehyde, MitochondrialTransport of Succinic Semialdehyde, Extracellular Space (BBB) (BBB_EGME[CSF]upt)
   Ecgonine methyl ester [bc] => Ecgonine methyl ester [csf]

11332. Exchange of Succinic Semialdehyde (from[e] tocerebrospinal fluid) (Brain_EX_egme(e)_[csf])
   Ecgonine methyl ester [extracellular space] <=> Ecgonine methyl ester [csf]

11333. Transport of Succinic Semialdehyde, MitochondrialTransport of Succinic Semialdehyde, Extracellular Space (BBB) (BBB_EGME[CSF]exp)
   Ecgonine methyl ester [csf] => Ecgonine methyl ester [bc]

11334. Exchange of Succinic Semialdehyde (from[e] toblood) (Lung_EX_egme(e)_[bc])
   Ecgonine methyl ester [extracellular space] <=> Ecgonine methyl ester [bc]

11335. Exchange of Succinic Semialdehyde (from[e] toblood) (Muscle_EX_egme(e)_[bc])
   Ecgonine methyl ester [extracellular space] <=> Ecgonine methyl ester [bc]

11336. Exchange of Succinic Semialdehyde (from[e] toblood) (Skin_EX_egme(e)_[bc])
   Ecgonine methyl ester [extracellular space] <=> Ecgonine methyl ester [bc]

11337. Exchange of Succinic Semialdehyde (from[e] toblood) (Adipocytes_EX_egme(e)_[bc])
   Ecgonine methyl ester [extracellular space] <=> Ecgonine methyl ester [bc]

11338. Exchange of Succinic Semialdehyde (from[e] toblood) (Heart_EX_egme(e)_[bc])
   Ecgonine methyl ester [extracellular space] <=> Ecgonine methyl ester [bc]

11339. Exchange of Succinic Semialdehyde (from[e] toblood) (Agland_EX_egme(e)_[bc])
   Ecgonine methyl ester [extracellular space] <=> Ecgonine methyl ester [bc]

11340. Exchange of Succinic Semialdehyde (from[e] toblood) (Urinarybladder_EX_egme(e)_[bc])
   Ecgonine methyl ester [extracellular space] <=> Ecgonine methyl ester [bc]

11341. Exchange of Succinic Semialdehyde (from[e] toblood) (Thyroidgland_EX_egme(e)_[bc])
   Ecgonine methyl ester [extracellular space] <=> Ecgonine methyl ester [bc]

11342. Exchange of Succinic Semialdehyde (from[e] toblood) (Pthyroidgland_EX_egme(e)_[bc])
   Ecgonine methyl ester [extracellular space] <=> Ecgonine methyl ester [bc]

11343. Exchange of Succinic Semialdehyde (from[e] toblood) (Stomach_EX_egme(e)_[bc])
   Ecgonine methyl ester [extracellular space] <=> Ecgonine methyl ester [bc]

11344. Exchange of Succinic Semialdehyde (from[e] toblood) (Ovary_EX_egme(e)_[bc])
   Ecgonine methyl ester [extracellular space] <=> Ecgonine methyl ester [bc]

11345. Exchange of Succinic Semialdehyde (from[e] toblood) (Uterus_EX_egme(e)_[bc])
   Ecgonine methyl ester [extracellular space] <=> Ecgonine methyl ester [bc]

11346. Exchange of Succinic Semialdehyde (from[e] toblood) (Breast_EX_egme(e)_[bc])
   Ecgonine methyl ester [extracellular space] <=> Ecgonine methyl ester [bc]

11347. Exchange of Succinic Semialdehyde (from[e] toblood) (Cervix_EX_egme(e)_[bc])
   Ecgonine methyl ester [extracellular space] <=> Ecgonine methyl ester [bc]

11348. Exchange of Trans, Cis, Cis-2, 11, 14-Eicosatrienoic Acid (Kidney) (Kidney_EX_eic21114tr[bcK]_[bc])
   "Trans,Cis,Cis-2,11,14-Eicosatrienoic Acid" [bcK] => "Trans,Cis,Cis-2,11,14-Eicosatrienoic Acid" [bc]

11349. Exchange of Eicosatetranoic Acid (Kidney) (Kidney_EX_eicostet[bcK]_[bc])
   "Cis-8,11,14,17-Eicosatetraenoic acid" [bcK] => "Cis-8,11,14,17-Eicosatetraenoic acid" [bc]

11350. Kidney_EX_eicostet(e)_[bc]
   "Cis-8,11,14,17-Eicosatetraenoic acid" [bc] => "Cis-8,11,14,17-Eicosatetraenoic acid" [extracellular space]

11351. Kidney_EX_eicostet(e)_[u]
   "Cis-8,11,14,17-Eicosatetraenoic acid" [extracellular space] => "Cis-8,11,14,17-Eicosatetraenoic acid" [compartment u]

11352. Exchange of Eicosatetranoic Acid (from[e] toblood) (Liver_EX_eicostet(e)_[bc])
   "Cis-8,11,14,17-Eicosatetraenoic acid" [extracellular space] <=> "Cis-8,11,14,17-Eicosatetraenoic acid" [bc]

11353. Exchange of Eicosatetranoic Acid (from[e] toblood) (Skin_EX_eicostet(e)_[bc])
   "Cis-8,11,14,17-Eicosatetraenoic acid" [extracellular space] <=> "Cis-8,11,14,17-Eicosatetraenoic acid" [bc]

11354. Exchange of Eicosatetranoic Acid (from[e] toblood) (Heart_EX_eicostet(e)_[bc])
   "Cis-8,11,14,17-Eicosatetraenoic acid" [extracellular space] <=> "Cis-8,11,14,17-Eicosatetraenoic acid" [bc]

11355. Exchange of Eicosatetranoic Acid (from[e] toblood) (Uterus_EX_eicostet(e)_[bc])
   "Cis-8,11,14,17-Eicosatetraenoic acid" [extracellular space] <=> "Cis-8,11,14,17-Eicosatetraenoic acid" [bc]

11356. Exchange of Elaidic AcidExchange of Elaidic Carnitine (Kidney) (Kidney_EX_elaid[bcK]_[bc])
   Elaidic acid [bcK] => Elaidic acid [bc]

11357. Exchange of EstradiolExchange of Estradiol Glucuronide (Kidney) (Kidney_EX_estradiol[bcK]_[bc])
   Estradiol [bcK] => Estradiol [bc]

11358. Exchange of Estradiol Glucuronide (Kidney) (Kidney_EX_estradiolglc[bcK]_[bc])
   17-beta-Estradiol-3-glucuronide [bcK] => 17-beta-Estradiol-3-glucuronide [bc]

11359. Exchange of 16-Glucuronide-EstriolExchange of Estriol (Kidney) (Kidney_EX_estriol[bcK]_[bc])
   Estriol [bcK] => Estriol [bc]

11360. Exchange of 16-Glucuronide-Estriol (Kidney) (Kidney_EX_estriolglc[bcK]_[bc])
   Estriol-16-Glucuronide [bcK] => Estriol-16-Glucuronide [bc]

11361. Exchange of Estrone GlucuronideExchange of Estrone 3-SulfateExchange of Estrone (Kidney) (Kidney_EX_estrone[bcK]_[bc])
   Estrone [bcK] => Estrone [bc]

11362. Exchange of Estrone Glucuronide (Kidney) (Kidney_EX_estroneglc[bcK]_[bc])
   Estrone glucuronide [bcK] => Estrone glucuronide [bc]

11363. Exchange of Estrone 3-Sulfate (Kidney) (Kidney_EX_estrones[bcK]_[bc])
   Estrone sulfate [bcK] => Estrone sulfate [bc]

11364. Exchange of Ethanolamine PhosphateExchange of Ethanolamine (Kidney) (Kidney_EX_etha[bcK]_[bc])
   Ethanolamine [bcK] => Ethanolamine [bc]

11365. Exchange of Ethanolamine Phosphate (Kidney) (Kidney_EX_ethamp[bcK]_[bc])
   O-Phosphoethanolamine [bcK] => O-Phosphoethanolamine [bc]

11366. Exchange of Ethylmalonic Acid (Kidney) (Kidney_EX_ethmalac[bcK]_[bc])
   Ethylmalonic Acid [bcK] => Ethylmalonic Acid [bc]

11367. Exchange of Ethanol (Kidney) (Kidney_EX_etoh[bcK]_[bc])
   Ethanol [bcK] => Ethanol [bc]

11368. Exchange of F1Alpha (Mucin O-Glycan) (Kidney) (Kidney_EX_f1a[bcK]_[bc])
   F1Alpha [bcK] => F1Alpha [bc]

11369. Exchange of Flavin Adenine Dinucleotide Oxidized (Kidney) (Kidney_EX_fad[bcK]_[bc])
   FAD [bcK] => FAD [bc]

11370. Exchange of Formaldehyde (Kidney) (Kidney_EX_fald[bcK]_[bc])
   Formaldehyde [bcK] => Formaldehyde [bc]

11371. Exchange of D-Fructose 1,6-Bisphosphate (Kidney) (Kidney_EX_fdp[bcK]_[bc])
   "Fructose 1,6-bisphosphate" [bcK] => "Fructose 1,6-bisphosphate" [bc]

11372. Exchange of Iron (Fe2+) (Kidney) (Kidney_EX_fe2[bcK]_[bc])
   Fe2+ [bcK] => Fe2+ [bc]

11373. Exchange of Iron (Fe3+) (Kidney) (Kidney_EX_fe3[bcK]_[bc])
   Fe3+ [bcK] => Fe3+ [bc]

11374. Exchange of FMN (Kidney) (Kidney_EX_fmn[bcK]_[bc])
   Flavin Mononucleotide [bcK] => Flavin Mononucleotide [bc]

11375. Exchange of Folate (Kidney) (Kidney_EX_fol[bcK]_[bc])
   Folic acid [bcK] => Folic acid [bc]

11376. Exchange of N-Formimidoyl-L-GlutamateExchange of Formate (Kidney) (Kidney_EX_for[bcK]_[bc])
   Formic acid [bcK] => Formic acid [bc]

11377. Exchange of N-Formimidoyl-L-Glutamate (Kidney) (Kidney_EX_forglu[bcK]_[bc])
   Formiminoglutamic acid [bcK] => Formiminoglutamic acid [bc]

11378. Exchange of D-Fructose (Kidney) (Kidney_EX_fru[bcK]_[bc])
   D-Fructose [bcK] => D-Fructose [bc]

11379. Exchange of Iii3Fuc-Nlc6Cer (Kidney) (Kidney_EX_fuc13galacglcgal14acglcgalgluside_hs[bcK]_[bc])
   Iii3Fuc-Nlc6Cer [bcK] => Iii3Fuc-Nlc6Cer [bc]

11380. Kidney_EX_fuc13galacglcgal14acglcgalgluside_hs(e)_[bc]
   Iii3Fuc-Nlc6Cer [bc] => Iii3Fuc-Nlc6Cer [extracellular space]

11381. Kidney_EX_fuc13galacglcgal14acglcgalgluside_hs(e)_[u]
   Iii3Fuc-Nlc6Cer [extracellular space] => Iii3Fuc-Nlc6Cer [compartment u]

11382. Exchange of (Gal)2 (Galnac)1 (Glc)1 (GlcNac)1 (LFuc)2 (Cer)1 (Kidney) (Kidney_EX_fucacgalfucgalacglcgalgluside_hs[bcK]_[bc])
   (Gal)2 (GalNac)1 (Glc)1 (GlcNac)1 (LFuc)2 (Cer)1 [bcK] => (Gal)2 (GalNac)1 (Glc)1 (GlcNac)1 (LFuc)2 (Cer)1 [bc]

11383. Exchange of Iv3-A-Neuac, Iii3-A-Fuc-Nlc4Cer (Kidney) (Kidney_EX_fucacngal14acglcgalgluside_hs[bcK]_[bc])
   "Iv3-A-Neuac,Iii3-A-Fuc-Nlc4Cer" [bcK] => "Iv3-A-Neuac,Iii3-A-Fuc-Nlc4Cer" [bc]

11384. Kidney_EX_fucacngal14acglcgalgluside_hs(e)_[bc]
   "Iv3-A-Neuac,Iii3-A-Fuc-Nlc4Cer" [bc] => "Iv3-A-Neuac,Iii3-A-Fuc-Nlc4Cer" [extracellular space]

11385. Kidney_EX_fucacngal14acglcgalgluside_hs(e)_[u]
   "Iv3-A-Neuac,Iii3-A-Fuc-Nlc4Cer" [extracellular space] => "Iv3-A-Neuac,Iii3-A-Fuc-Nlc4Cer" [compartment u]

11386. Exchange of Iv3-A-Neu5Ac, Iii4-A-Fuc-Lc4Cer (Kidney) (Kidney_EX_fucacngalacglcgalgluside_hs[bcK]_[bc])
   "Iv3-A-Neu5Ac,Iii4-A-Fuc-Lc4Cer" [bcK] => "Iv3-A-Neu5Ac,Iii4-A-Fuc-Lc4Cer" [bc]

11387. Exchange of Ley Glycolipid (Kidney) (Kidney_EX_fucfuc12gal14acglcgalgluside_hs[bcK]_[bc])
   Ley Glycolipid [bcK] => Ley Glycolipid [bc]

11388. Kidney_EX_fucfuc12gal14acglcgalgluside_hs(e)_[bc]
   Ley Glycolipid [bc] => Ley Glycolipid [extracellular space]

11389. Kidney_EX_fucfuc12gal14acglcgalgluside_hs(e)_[u]
   Ley Glycolipid [extracellular space] => Ley Glycolipid [compartment u]

11390. Exchange of V3Fuc, Iii3Fuc-Nlc6Cer (Kidney) (Kidney_EX_fucfuc132galacglcgal14acglcgalgluside_hs[bcK]_[bc])
   "V3Fuc,Iii3Fuc-Nlc6Cer" [bcK] => "V3Fuc,Iii3Fuc-Nlc6Cer" [bc]

11391. Kidney_EX_fucfuc132galacglcgal14acglcgalgluside_hs(e)_[bc]
   "V3Fuc,Iii3Fuc-Nlc6Cer" [bc] => "V3Fuc,Iii3Fuc-Nlc6Cer" [extracellular space]

11392. Kidney_EX_fucfuc132galacglcgal14acglcgalgluside_hs(e)_[u]
   "V3Fuc,Iii3Fuc-Nlc6Cer" [extracellular space] => "V3Fuc,Iii3Fuc-Nlc6Cer" [compartment u]

11393. Exchange of (Gal)4 (Glc)1 (GlcNac)3 (LFuc)3 (Cer)1 (Kidney) (Kidney_EX_fucfucfucgalacglc13galacglcgal14acglcgalgluside_hs[bcK]_[bc])
   (Gal)4 (Glc)1 (GlcNac)3 (LFuc)3 (Cer)1 [bcK] => (Gal)4 (Glc)1 (GlcNac)3 (LFuc)3 (Cer)1 [bc]

11394. Exchange of (Gal)3 (Glc)1 (GlcNac)2 (LFuc)3 (Cer)1 (Kidney) (Kidney_EX_fucfucfucgalacglcgal14acglcgalgluside_hs[bcK]_[bc])
   (Gal)3 (Glc)1 (GlcNac)2 (LFuc)3 (Cer)1 [bcK] => (Gal)3 (Glc)1 (GlcNac)2 (LFuc)3 (Cer)1 [bc]

11395. Kidney_EX_fucfucfucgalacglcgal14acglcgalgluside_hs(e)_[bc]
   (Gal)3 (Glc)1 (GlcNac)2 (LFuc)3 (Cer)1 [bc] => (Gal)3 (Glc)1 (GlcNac)2 (LFuc)3 (Cer)1 [extracellular space]

11396. Kidney_EX_fucfucfucgalacglcgal14acglcgalgluside_hs(e)_[u]
   (Gal)3 (Glc)1 (GlcNac)2 (LFuc)3 (Cer)1 [extracellular space] => (Gal)3 (Glc)1 (GlcNac)2 (LFuc)3 (Cer)1 [compartment u]

11397. Exchange of Leb Glycolipid (Kidney) (Kidney_EX_fucfucgalacglcgalgluside_hs[bcK]_[bc])
   Leb Glycolipid [bcK] => Leb Glycolipid [bc]

11398. Kidney_EX_fucfucgalacglcgalgluside_hs(e)_[bc]
   Leb Glycolipid [bc] => Leb Glycolipid [extracellular space]

11399. Kidney_EX_fucfucgalacglcgalgluside_hs(e)_[u]
   Leb Glycolipid [extracellular space] => Leb Glycolipid [compartment u]

11400. Exchange of Lacto-N-Fucopentaosyl Iii Ceramide (Kidney) (Kidney_EX_fucgal14acglcgalgluside_hs[bcK]_[bc])
   Lacto-N-Fucopentaosyl Iii Ceramide [bcK] => Lacto-N-Fucopentaosyl Iii Ceramide [bc]

11401. Kidney_EX_fucgal14acglcgalgluside_hs(e)_[bc]
   Lacto-N-Fucopentaosyl Iii Ceramide [bc] => Lacto-N-Fucopentaosyl Iii Ceramide [extracellular space]

11402. Kidney_EX_fucgal14acglcgalgluside_hs(e)_[u]
   Lacto-N-Fucopentaosyl Iii Ceramide [extracellular space] => Lacto-N-Fucopentaosyl Iii Ceramide [compartment u]

11403. Exchange of (Gal)3 (Glc)1 (GlcNac)1 (LFuc)2 (Cer)1 (Kidney) (Kidney_EX_fucgalfucgalacglcgalgluside_hs[bcK]_[bc])
   (Gal)3 (Glc)1 (GlcNac)1 (LFuc)2 (Cer)1 [bcK] => (Gal)3 (Glc)1 (GlcNac)1 (LFuc)2 (Cer)1 [bc]

11404. Exchange of Fucosyl Galactosylgloboside (Homo Sapiens) (Kidney) (Kidney_EX_fucgalgbside_hs[bcK]_[bc])
   Fucosyl Galactosylgloboside [bcK] => Fucosyl Galactosylgloboside [bc]

11405. Kidney_EX_fucgalgbside_hs(e)_[bc]
   Fucosyl Galactosylgloboside [bc] => Fucosyl Galactosylgloboside [extracellular space]

11406. Kidney_EX_fucgalgbside_hs(e)_[u]
   Fucosyl Galactosylgloboside [extracellular space] => Fucosyl Galactosylgloboside [compartment u]

11407. Exchange of Fumarate (Kidney) (Kidney_EX_fum[bcK]_[bc])
   Fumaric acid [bcK] => Fumaric acid [bc]

11408. Exchange of Glycerophosphocholine (Kidney) (Kidney_EX_g3pc[bcK]_[bc])
   Glycerophosphocholine [bcK] => Glycerophosphocholine [bc]

11409. Exchange of Gibberellin A1 (Kidney) (Kidney_EX_ga1_hs[bcK]_[bc])
   Ganglioside GA1 (d18:1/12:0) [bcK] => Ganglioside GA1 (d18:1/12:0) [bc]

11410. Exchange of Gal-GlcNac-Gal Globoside (Homo Sapiens)Exchange of (Gal)3 (Glc)1 (GlcNac)1 (LFuc)1 (Cer)1Exchange of (Gal)4 (Glc)1 (GlcNac)2 (LFuc)1 (Cer)1Exchange of (Gal)6 (Glc)1 (GlcNac)3 (LFuc)2 (Cer)1Exchange of Gal-Gal-Gal-Gal-Gal-Glc-Cer (Homo Sapiens)Exchange of D-Galactosyl-N-AcylsphingosineExchange of GalactosamineExchange of D-GalactoseExchange of GalactitolExchange of Galactosyl Glucosyl Ceramide (Kidney) (Kidney_EX_gal[bcK]_[bc])
   D-Galactose [bcK] => D-Galactose [bc]

11411. Exchange of Gal-GlcNac-Gal Globoside (Homo Sapiens) (Kidney) (Kidney_EX_galacglcgalgbside_hs[bcK]_[bc])
   Gal-GlcNac-Gal Globoside [bcK] => Gal-GlcNac-Gal Globoside [bc]

11412. Exchange of Galactosamine (Kidney) (Kidney_EX_galam[bcK]_[bc])
   D-Galactosamine [bcK] => D-Galactosamine [bc]

11413. Kidney_EX_galam(e)_[bc]
   D-Galactosamine [bc] => D-Galactosamine [extracellular space]

11414. Kidney_EX_galam(e)_[u]
   D-Galactosamine [extracellular space] => D-Galactosamine [compartment u]

11415. Exchange of (Gal)3 (Glc)1 (GlcNac)1 (LFuc)1 (Cer)1 (Kidney) (Kidney_EX_galfuc12gal14acglcgalgluside_hs[bcK]_[bc])
   (Gal)3 (Glc)1 (GlcNac)1 (LFuc)1 (Cer)1 [bcK] => (Gal)3 (Glc)1 (GlcNac)1 (LFuc)1 (Cer)1 [bc]

11416. Exchange of (Gal)4 (Glc)1 (GlcNac)2 (LFuc)1 (Cer)1 (Kidney) (Kidney_EX_galfucgalacglcgal14acglcgalgluside_hs[bcK]_[bc])
   (Gal)4 (Glc)1 (GlcNac)2 (LFuc)1 (Cer)1 [bcK] => (Gal)4 (Glc)1 (GlcNac)2 (LFuc)1 (Cer)1 [bc]

11417. Exchange of (Gal)6 (Glc)1 (GlcNac)3 (LFuc)2 (Cer)1 (Kidney) (Kidney_EX_galgalfucfucgalacglcgalacglcgal14acglcgalgluside_hs[bcK]_[bc])
   (Gal)6 (Glc)1 (GlcNac)3 (LFuc)2 (Cer)1 [bcK] => (Gal)6 (Glc)1 (GlcNac)3 (LFuc)2 (Cer)1 [bc]

11418. Exchange of Gal-Gal-Gal-Gal-Gal-Glc-Cer (Homo Sapiens) (Kidney) (Kidney_EX_galgalgalthcrm_hs[bcK]_[bc])
   Gal-Gal-Gal-Gal-Gal-Glc-Cer [bcK] => Gal-Gal-Gal-Gal-Gal-Glc-Cer [bc]

11419. Exchange of Galactitol (Kidney) (Kidney_EX_galt[bcK]_[bc])
   Galactitol [bcK] => Galactitol [bc]

11420. Exchange of D-Glucosamine (Kidney) (Kidney_EX_gam[bcK]_[bc])
   Glucosamine [bcK] => Glucosamine [bc]

11421. Exchange of Globoside (Homo Sapiens) (Kidney) (Kidney_EX_gbside_hs[bcK]_[bc])
   Tetrahexosylceramide (d18:1/12:0) [bcK] => Tetrahexosylceramide (d18:1/12:0) [bc]

11422. EX_gca3s(e) (Kidney) (Kidney_EX_gca3s[bcK]_[bc])
   Glycocholic acid 3-sulfate [bcK] => Glycocholic acid 3-sulfate [bc]

11423. Kidney_EX_gca3s(e)_[bc]
   Glycocholic acid 3-sulfate [bc] => Glycocholic acid 3-sulfate [extracellular space]

11424. Kidney_EX_gca3s(e)_[u]
   Glycocholic acid 3-sulfate [extracellular space] => Glycocholic acid 3-sulfate [compartment u]

11425. Colon_EX_gca3s(e)_[bc]
   Glycocholic acid 3-sulfate [bc] => Glycocholic acid 3-sulfate [extracellular space]